AGORA2 Escherichia coli KTE84: Biotin metabolism
Organism: Escherichia coli KTE84
19 reactions and 13 genes.

1. 8-amino-7-oxononanoate synthase, EC 2.3.1.47
   L-alanine + H+ + Pimeloyl-CoA ⇌ 8-Amino-7-oxononanoate + CO2 + CoA  (cytosol)

2. adenosylmethionine-8-amino-7-oxononanoate transaminase, EC 2.6.1.62
   8-Amino-7-oxononanoate + S-Adenosyl-L-methionine ⇌ S-Adenosyl-4-methylthio-2-oxobutanoate + 7,8-Diaminononanoate  (cytosol)
   Genes: 1182690.3.1322.peg

3. dethiobiotin synthase, EC 6.3.3.3
   ATP + CO2 + 7,8-Diaminononanoate → ADP + Dethiobiotin + 3 H+ + phosphate  (cytosol)
   Genes: 1182690.3.1326.peg or 1182690.3.2052.peg

4. Biotin synthase, EC 2.8.1.6
   S-Adenosyl-L-methionine + Dethiobiotin + Sulfur → Biotin + 5-Deoxyadenosine + H+ + L-methionine  (cytosol)
   Genes: 1182690.3.1323.peg

5. Biotin-amide amidohydrolase
   Biotin amide + H2O ⇌ Biotin + Ammonium  (cytosol)
   Genes: A1W3_RS20775 or WP_001591304.1

6. Biotin sulfoxide reductase, EC 1.-.-.-
   d-biotin d-sulfoxide + H+ + NADH → Biotin + H2O + NAD+  (cytosol)
   Genes: A1W3_RS01830 or WP_001592873.1

7. Biotin sulfoxide reductase, EC 1.-.-.-
   d-biotin d-sulfoxide + H+ + NADPH → Biotin + H2O + NADP+  (cytosol)
   Genes: A1W3_RS01830 or WP_001592873.1

8. biotin-carboxyl-carrier-protein:carbon-dioxide ligase (ADP-forming)
   Holocarboxylase (biotin covalent bound to Lys residue of apoC) + ATP + Bicarbonate → ADP + Carboxybiotin-carboxyl-carrier protein + H+ + phosphate  (cytosol)
   Genes: (A1W3_RS03395 and A1W3_RS20675 and A1W3_RS03400 and unknown gene) or WP_001591647.1

9. Biotinidase (Biotin), EC 3.5.1.12
   Biocytin + H2O → Biotin + L-lysine  (cytosol)
   Genes: WP_001591304.1 or A1W3_RS20775

10. Malonyl-CoA methyltransferase BioC, EC 2.1.1.197
   S-Adenosyl-L-methionine + Malonyl-CoA → S-Adenosyl-L-homocysteine + Malonyl-CoA methyl ester  (cytosol)

11. Malonyl-CoA condensation catalyzed by FabH
   H+ + Malonyl-[acyl-carrier protein] + Malonyl-CoA methyl ester → 3-ketoglutaryl-ACP methyl ester + CO2 + CoA  (cytosol)

12. 3-ketoacyl-ACP-reductase (FabG)
   3-ketoglutaryl-ACP methyl ester + H+ + NADPH → 3-hydroxyglutaryl-ACP methyl ester + NADP+  (cytosol)

13. 3-hydroxyacyl-ACP-dehydratase (FabZ)
   3-hydroxyglutaryl-ACP methyl ester → Enoylglutaryl-ACP methyl ester + H2O  (cytosol)

14. Enoyl-ACP-reductase (FabI)
   Enoylglutaryl-ACP methyl ester + H+ + NADPH → Glutaryl-ACP methyl ester + NADP+  (cytosol)

15. Glutaryl-ACP condensation catalyzed by FabB or FabF
   Glutaryl-ACP methyl ester + H+ + Malonyl-[acyl-carrier protein] → 3-ketopimeloyl-ACP methyl ester + acyl carrier protein + CO2  (cytosol)

16. 3-ketoacyl-ACP-reductase (FabG)
   3-ketopimeloyl-ACP methyl ester + H+ + NADPH → 3-hydroxypimeloyl-ACP methyl ester + NADP+  (cytosol)

17. 3-hydroxyacyl-ACP-dehydratase (FabZ)
   3-hydroxypimeloyl-ACP methyl ester → Enoylpimeloyl-ACP methyl ester + H2O  (cytosol)

18. Enoyl-ACP-reductase (FabI)
   Enoylpimeloyl-ACP methyl ester + H+ + NADPH → NADP+ + Pimeloyl-ACP methyl ester  (cytosol)

19. Cleavage of ester from pimeloyl-ACP methyl ester (BioH), EC 3.1.1.85
   H2O + Pimeloyl-ACP methyl ester → H+ + methanol + Pimeloyl-ACP  (cytosol)
   Genes: 1182690.3.3918_4.peg

Genes: 1182690.3.1322.peg, A1W3_RS20775, WP_001591304.1, A1W3_RS01830, WP_001592873.1, A1W3_RS03395, A1W3_RS20675, A1W3_RS03400, WP_001591647.1, 1182690.3.1323.peg, 1182690.3.1326.peg, 1182690.3.2052.peg, 1182690.3.3918_4.peg